Nicotinate and nicotinamide metabolism in Verminephrobacter eiseniae
Subsystem of 364317.0 (lanl/friendlyNets), a genome-scale metabolic model of Verminephrobacter eiseniae. It holds 13 reactions and 15 genes.
The model file names no subsystems; reactions are grouped by the subsystem or pathway that their identifiers have in BiGG, VMH, KEGG or MetaCyc, so a group may be only a fragment of its pathway.

reaction | equation | compartment | EC | gene rule | PMID
Nicotinamide ribonucleotide phosphohydrolase | Nicotinamide ribonucleotide + H2O => N-Ribosylnicotinamide + Phosphate | cytosol | 3.1.3.5 | WP_265306805.1 or WP_011809395.1 | -
Nicotinamide-D-ribonucleotide amidohydrolase | H2O + Nicotinamide ribonucleotide <=> NH3 + Nicotinate ribonucleotide | cytosol | 3.5.1.42 | WP_265306906.1 | -
Nicotinate D-ribonucleotide phosphohydrolase | Nicotinate ribonucleotide + H2O => Nicotinate D-ribonucleoside + Phosphate | cytosol | 3.1.3.5 | WP_011809395.1 or WP_265306805.1 | -
Nicotinate D-ribonucleotide:diphosphate phosphoribosyltransferase | PPi + Nicotinate ribonucleotide <=> PRPP + Niacin | cytosol | 2.4.2.11 | WP_265303186.1 | -
Nicotinate-nucleotide:pyrophosphate phosphoribosyltransferase (carboxylating) | H+ + PRPP + Quinolinate => CO2 + PPi + Nicotinate ribonucleotide | cytosol | 2.4.2.19 | WP_265306828.1 | -
nicotinic acid mononucleotide pyrophosphorylase | H2O + ATP + PRPP + Niacin => ADP + Phosphate + PPi + H+ + Nicotinate ribonucleotide | cytosol | 2.4.2.11, 6.3.4.21 | WP_265303186.1 | -
Nicotinamide amidohydrolase | Nicotinamide + H2O => Niacin + NH3 | cytosol | 3.5.1.19, 3.5.1.4 | WP_265306159.1 or WP_095949848.1 | -
ATP:nicotinamide-nucleotide adenylyltransferase | ATP + Nicotinamide ribonucleotide => NAD + PPi | cytosol | 2.7.7.1, 2.7.7.18 | WP_265307082.1 | -
NADPH:NAD+ oxidoreductase (B-specific) | NAD + NADPH <=> NADH + NADP | cytosol | 1.6.1.1, 1.6.1.2, 1.6.1.3 | WP_265307157.1 or WP_265307158.1 or WP_041950299.1 | -
ATP:NAD+ 2'-phosphotransferase | ATP + NAD => NADP + ADP + H+ | cytosol | 2.7.1.23 | WP_265306051.1 | -
L-aspartate:oxygen oxidoreductase | O2 + L-Aspartate => H2O2 + H+ + Iminoaspartate | cytosol | 1.4.3.16 | WP_265306035.1 | -
glycerone phosphate:iminosuccinate alkyltransferase (cyclizing) | Iminoaspartate + Glycerone-phosphate => Quinolinate + 2 H2O + Phosphate | cytosol | 2.5.1.72 | WP_265306936.1 | -
deamido-NAD+:ammonia ligase (AMP-forming) | Deamido-NAD + ATP + NH3 => NAD + PPi + AMP + 2 H+ | cytosol | 6.3.1.5, 6.3.5.1 | WP_265305611.1 | -

Genes: WP_265306936.1, WP_011809395.1, WP_265306805.1, WP_265306906.1, WP_265306828.1, WP_265306159.1, WP_095949848.1, WP_265307082.1, WP_265303186.1, WP_265307157.1, WP_265307158.1, WP_041950299.1, WP_265306051.1, WP_265306035.1, WP_265305611.1